One subsystem of AGORA2 Escherichia coli KTE173, a genome-scale metabolic model of Escherichia coli KTE173, version 2.01: 23 reactions and 22 genes.

1. S-Adenosyl-L-methionine:zymosterol C-methyltransferase
   S-Adenosyl-L-methionine + zymosterol <-> S-Adenosyl-L-homocysteine + Fecosterol + H+  (cytosol)
   Genes: WP_000816232.1 or A133_RS07665

2. S-Adenosyl-L-methionine: Cycloartenol Methyltransferase
   S-Adenosyl-L-methionine + Cycloartenol <-> 24-Methylenecycloartanol + S-Adenosyl-L-homocysteine + H+  (cytosol)
   Genes: WP_000816232.1 or A133_RS07665

3. S-Adenosyl-L-methionine:cytochrome-c-L-lysine N6-methyltransferase
   Protein N6,N6-dimethyl-L-lysine + S-Adenosyl-L-methionine <-> Protein N6,N6,N6-trimethyl-L-lysine + S-Adenosyl-L-homocysteine  (cytosol)
   Genes: A133_RS10785

4. S-Adenosyl-L-methionine:calmodulin-L-lysine N6-methyltransferase
   S-Adenosyl-L-methionine + Calmodulin L-lysine <-> S-Adenosyl-L-homocysteine + Calmodulin N6-methyl-L-lysine + H+  (cytosol)
   Genes: A133_RS10785

5. S-adenosyl-L-methionine:16-methoxy-2,3-dihydro-3-hydroxytabersonine N-methyltransferase
   16-Methoxy-2,3-dihydro-3-hydroxytabersonine + S-Adenosyl-L-methionine <-> S-Adenosyl-L-homocysteine + Deacetoxyvindoline + H+  (cytosol)
   Genes: A133_RS20710 or WP_000805472.1

6. S-Adenosyl-L-methionine:5,7,4-trihydroxyflavone 4-O-methyltransferase
   S-Adenosyl-L-methionine + Apigenin <-> Acacetin + S-Adenosyl-L-homocysteine + H+  (cytosol)
   Genes: A133_RS13700 or WP_000098896.1

7. hydroxycinnamoyl-CoA:anthocyanidin 3,5-diglucoside 5-O-glucoside-6-O-hydroxycinnamoyltransferase
   Caffeoyl-CoA + Pelargonidin 3,5-di-beta-D-glucoside <-> CoA + H+ + Pelargonidin 3-glucoside 5-caffeoylglucoside  (cytosol)
   Genes: A133_RS01445

8. hydroxycinnamoyl-CoA:anthocyanidin 3,5-diglucoside 5-O-glucoside-6-O-hydroxycinnamoyltransferase
   Caffeoyl-CoA + Delphinidin 3,5-diglucoside <-> CoA + Delphinidin 3-glucoside 5-caffoyl-glucoside + H+  (cytosol)
   Genes: A133_RS01445

9. hydroxycinnamoyl-CoA:anthocyanidin 3,5-diglucoside 5-O-glucoside-6-O-hydroxycinnamoyltransferase
   4-coumaroyl-CoA(4-) + Pelargonidin 3,5-di-beta-D-glucoside <-> Pelargonidin 3-O-beta-D-glucoside 5-O-(6-coumaroyl-beta-D-glucoside) + CoA  (cytosol)
   Genes: A133_RS01445

10. hydroxycinnamoyl-CoA:anthocyanidin 3,5-diglucoside 5-O-glucoside-6-O-hydroxycinnamoyltransferase
   4-coumaroyl-CoA(4-) + Delphinidin 3,5-diglucoside <-> Delphinidin 3-O-beta-D-glucoside 5-O-(6-coumaroyl-beta-D-glucoside) + CoA  (cytosol)
   Genes: A133_RS01445

11. hydroxycinnamoyl-CoA:anthocyanidin 3,5-diglucoside 5-O-glucoside-6-O-hydroxycinnamoyltransferase
   Caffeoyl-CoA + Cyanin <-> Cyanidin 3-glucoside 5-caffeoylglucoside + CoA + H+  (cytosol)
   Genes: A133_RS01445

12. hydroxycinnamoyl-CoA:anthocyanidin 3,5-diglucoside 5-O-glucoside-6-O-hydroxycinnamoyltransferase
   4-coumaroyl-CoA(4-) + Cyanin <-> Cyanidin 3-O-beta-D-glucoside 5-O-(6-coumaroyl-beta-D-glucoside) + CoA  (cytosol)
   Genes: A133_RS01445

13. Kievitone-hydrate hydro-lyase
   Kievitone hydrate <-> H2O + Kievitone  (cytosol)
   Genes: A133_RS14970

14. 4-Methylumbelliferyl-acetate acylhydrolase
   4-Methylumbelliferyl acetate + H2O <-> Acetate + H+ + Hymecromone  (cytosol)
   Genes: WP_000801794.1 or A133_RS19000

15. Malonyl-CoA:anthranilate N-malonyltransferase
   anthranilate + Malonyl-CoA <-> CoA + N-Malonylanthranilate  (cytosol)
   Genes: A133_RS20540 or WP_001186656.1

16. (R)-mandelate:NAD+ 2-oxidoreductase
   NAD+ + (R)-Mandelate <-> Benzoylformate + H+ + NADH  (cytosol)
   Genes: WP_001289165.1 or WP_000799949.1 or A133_RS03000

17. quercetin:oxygen 2,3-oxidoreductase (decyclizing)
   O2 + Quercetin <-> 2-Protocatechoylphloroglucinolcarboxylate + carbon monoxide  (cytosol)
   Genes: WP_000639815.1

18. (R)-(+)-Citronellal:NAD+ Oxidoreductase
   H2O + NAD+ + (R)-(+)-Citronellal <-> Citronellate + 2 H+ + NADH  (cytosol)
   Genes: A133_RS03000 or WP_001289165.1 or WP_000799949.1

19. (S)-(-)-Citronellal:NAD+ Oxidoreductase
   H2O + NAD+ + (S)-3,7-Dimethyloct-6-enal <-> Citronellate + 2 H+ + NADH  (cytosol)
   Genes: A133_RS03000 or WP_000799949.1 or WP_001289165.1

20. thiomorpholine-3-carboxylate:NADP+ 5,6-oxidoreductase
   NADP+ + Thiomorpholine 3-carboxylate <-> 3,4-Dehydrothiomorpholine-3-carboxylate + H+ + NADPH  (cytosol)
   Genes: A133_RS16860 or WP_001179444.1 or WP_001028098.1

21. thiomorpholine-3-carboxylate:NAD+ 5,6-oxidoreductase
   NAD+ + Thiomorpholine 3-carboxylate <-> 3,4-Dehydrothiomorpholine-3-carboxylate + H+ + NADH  (cytosol)
   Genes: WP_001179444.1 or A133_RS16860 or WP_001028098.1

22. violaxanthin-neoxanthin isomerase (epoxide-opening)
   Violaxanthin <-> Neoxanthin  (cytosol)
   Genes: A133_RS21440 or A133_RS17745

23. violaxanthin-neoxanthin isomerase (epoxide-opening)
   9-cis-Neoxanthin <-> 9-cis-Violaxanthin  (cytosol)
   Genes: A133_RS21440 or A133_RS17745

Subsystem: Flavonoid, isoflavonoid, and polyphenol metabolism